AGORA2 Salmonella enterica subsp enterica serovar Schwarzengrund str CVM19633: Fatty acid oxidation
Organism: Salmonella enterica subsp enterica serovar Schwarzengrund str CVM19633
21 reactions and 19 genes.

1. acetyl-CoA C-acyltransferase (butanoyl-CoA) (r) (ACACT2r), EC 2.3.1.16
   Acetyl-CoA + Butanoyl-CoA <-> 3-Oxohexanoyl-CoA + Coenzyme A  (cytosol)
   Genes: (SESB_RS12395 or WP_000438783.1 or SESB_RS16940 or WP_001248130.1) or (SESB_RS12395 or SESB_RS16940 or WP_000665979.1 or SESB_RS06590)

2. acetyl-CoA C-acyltransferase (hexanoyl-CoA) (r) (ACACT3r), EC 2.3.1.16
   Acetyl-CoA + Hexanoyl-CoA (n-C6:0CoA) <-> 3-Oxooctanoyl-CoA + Coenzyme A  (cytosol)
   Genes: SESB_RS16940 or WP_001248130.1 or SESB_RS12395 or WP_000438783.1

3. acetyl-CoA C-acyltransferase (octanoyl-CoA) (r) (ACACT4r), EC 2.3.1.16
   Acetyl-CoA + Octanoyl-CoA (n-C8:0CoA) <-> 3-Oxodecanoyl-CoA + Coenzyme A  (cytosol)
   Genes: SESB_RS12395 or WP_000438783.1 or SESB_RS16940 or WP_001248130.1

4. acetyl-CoA C-acyltransferase (decanoyl-CoA) (r) (ACACT5r), EC 2.3.1.16
   Acetyl-CoA + Decanoyl-CoA (n-C10:0CoA) <-> 3-Oxododecanoyl-CoA + Coenzyme A  (cytosol)
   Genes: WP_000438783.1 or SESB_RS12395 or WP_001248130.1 or SESB_RS16940

5. acetyl-CoA C-acyltransferase (dodecanoyl-CoA) (r) (ACACT6r), EC 2.3.1.16
   Acetyl-CoA + Dodecanoyl-CoA (n-C12:0CoA) <-> 3-Oxotetradecanoyl-CoA + Coenzyme A  (cytosol)
   Genes: WP_000438783.1 or SESB_RS12395 or WP_001248130.1 or SESB_RS16940

6. acetyl-CoA C-acyltransferase (tetradecanoyl-CoA) (r) (ACACT7r), EC 2.3.1.16
   Acetyl-CoA + Tetradecanoyl-CoA (n-C14:0CoA) <-> 3-oxopalmitoyl-CoA(4-) + Coenzyme A  (cytosol)
   Genes: SESB_RS12395 or WP_000438783.1 or SESB_RS16940 or WP_001248130.1

7. O-Acylcarnitine acylhydrolase (ACAH)
   Water + O-Acylcarnitine <-> R total + L-Carnitine + proton  (cytosol)
   Genes: WP_000815468.1 or SESB_RS09385

8. crotonobetainyl-CoA: carnitine CoA transferase (CRNCBCT), EC 2.8.3.21
   L-Carnitine + crotonobetainyl-CoA <-> L-Carnitinyl-CoA + crotonobetaine  (cytosol)
   Genes: SESB_RS01245

9. Butyrobetainyl-CoA conversion to crotonobetainyl-CoA (BBTCOAOX)
   gamma-butyrobetainyl-CoA + Nicotinamide adenine dinucleotide <-> crotonobetainyl-CoA + proton + Nicotinamide adenine dinucleotide - reduced  (cytosol)

10. Acylcoa Hydrolase, Cis, Cis-11, 14-Eicosadienoyl Coenzyme A (CE4843HYDc)
   cis,cis-11,14-eicosadienoyl-CoA + Water -> Coenzyme A + Cis,Cis-11,14-Eicosadienoic Acid + proton  (cytosol)
   Genes: SESB_RS07855 or WP_000425498.1

11. (13Z,16Z)-Docosadi-13,16-enoyl-CoA hydrolase (DCOAH)
   (13Z,16Z)-Docosadi-13,16-enoyl-CoA + Water <-> Coenzyme A + 13,16-Docosadienoic acid + 2 proton  (cytosol)
   Genes: SESB_RS07855 or WP_000425498.1

12. fatty-acyl-ACP hydrolase (FA80ACPHi), EC 3.1.2.21
   Water + Octanoyl-ACP (n-C8:0ACP) -> acyl carrier protein + proton + octanoate (n-C8:0)  (cytosol)
   Genes: WP_000425498.1 or SESB_RS07855

13. Acetyl Coenzyme A Acp Transacylase (ACOATA), EC 2.3.1.38
   acyl carrier protein + Acetyl-CoA <-> Acetyl-ACP + Coenzyme A  (cytosol)
   Genes: unknown gene and SESB_RS11785

14. fatty-acyl-ACP hydrolase (FAACPH)
   Decanoyl-ACP (n-C10:0ACP) + Water <-> acyl carrier protein + caprate + proton  (cytosol)
   Genes: SESB_RS07855 or WP_000425498.1

15. Malonyl Coenzyme A-Acp Transacylase (MCOATA), EC 2.3.1.85
   acyl carrier protein + Malonyl-CoA <-> Coenzyme A + Malonyl-[acyl-carrier protein]  (cytosol)
   Genes: SESB_RS11790

16. (3S)-3-Hydroxyacyl-CoA:NAD+ oxidoreductase (HACLCOAOR)
   (S)-3-Hydroxyacyl-CoA + Nicotinamide adenine dinucleotide <-> 3-Oxoacyl-CoA + proton + Nicotinamide adenine dinucleotide - reduced  (cytosol)
   Genes: SESB_RS12390 or SESB_RS16945

17. Palmitoyl Coenzyme A Hydrolase (HMR_0366), EC 3.1.2.2
   clupanodonyl CoA + Water -> clupanodonic acid + Coenzyme A + proton  (cytosol)
   Genes: SESB_RS07855 or WP_000425498.1

18. Palmitoyl Coenzyme A Hydrolase (HMR_0382), EC 3.1.2.2
   11Z,14Z,17Z-Eicosatrienoyl Coenzyme A + Water -> 11,14,17-Eicosatrienoic acid + Coenzyme A + proton  (cytosol)
   Genes: SESB_RS07855 or WP_000425498.1

19. Palmitoyl Coenzyme A Hydrolase (HMR_0414), EC 3.1.2.2
   adrenyl coenzyme A + Water -> adrenic acid + Coenzyme A + proton  (cytosol)
   Genes: SESB_RS07855 or WP_000425498.1

20. Palmitoyl-CoA:retinol O-acyltransferase (PCOAAT)
   O2 + Palmitoyl-CoA (n-C16:0CoA) + All-trans-Retinol -> Retinyl Palmitate + Coenzyme A + Water  (cytosol)
   Genes: WP_000086692.1 or SESB_RS12140 or WP_000582917.1

21. (5-Glutamyl)-Peptide:Amino-Acid 5-Glutamyltransferase Arachidonic Acid Metabolism (r0641), EC 3.4.19.14
   Water + leukotriene C4(2-) <-> L-glutamate + Leukotriene D4  (cytosol)
   Genes: WP_001113052.1

Genes: SESB_RS12395, WP_000438783.1, SESB_RS16940, WP_001248130.1, WP_000665979.1, SESB_RS06590, WP_000815468.1, SESB_RS09385, SESB_RS11785, SESB_RS07855, WP_000425498.1, SESB_RS01245, SESB_RS12390, SESB_RS16945, SESB_RS11790, WP_000086692.1, SESB_RS12140, WP_000582917.1, WP_001113052.1